KBase model GCF_000016405.1: Alanine, aspartate and glutamate metabolism
Organism: Cereibacter sphaeroides ATCC 17025
14 reactions and 20 genes.
The model file names no subsystems; reactions are grouped by the subsystem or pathway that their identifiers have in BiGG, VMH, KEGG or MetaCyc, so a group may be only a fragment of its pathway.

1. (S)-1-pyrroline-5-carboxylate:NAD+ oxidoreductase (rxn00503_c0), EC 1.5.1.12
   2 H2O + NAD + 1-Pyrroline-5-carboxylate <=> NADH + L-Glutamate + H+  (cytosol)
   Genes: RSPH17025_RS11865

2. L-glutamine:D-fructose-6-phosphate isomerase (deaminating) (rxn00555_c0), EC 2.6.1.16
   L-Glutamine + D-fructose-6-phosphate <=> L-Glutamate + D-Glucosamine phosphate  (cytosol)
   Genes: RSPH17025_RS20750 and RSPH17025_RS10300

3. L-Glutamate:NAD+ oxidoreductase (deaminating) (rxn00182_c0), EC 1.4.1.2, 1.4.1.3, 1.4.1.4
   H2O + NAD + L-Glutamate <=> NADH + NH3 + 2-Oxoglutarate + H+  (cytosol)
   Genes: RSPH17025_RS04265

4. 4-Aminobutanoate:2-oxoglutarate aminotransferase (rxn01204_c0), EC 2.6.1.19
   2-Oxoglutarate + GABA <=> L-Glutamate + 4-Oxobutanoate  (cytosol)
   Genes: RSPH17025_RS16175

5. L-Glutamate:ammonia ligase (ADP-forming) (rxn00187_c0), EC 6.3.1.2
   ATP + NH3 + L-Glutamate => ADP + Phosphate + L-Glutamine + H+  (cytosol)
   Genes: RSPH17025_RS06835

6. L-aspartate:L-glutamine amido-ligase (AMP-forming) (rxn00416_c0), EC 6.3.5.4
   H2O + ATP + L-Aspartate + L-Glutamine => PPi + AMP + L-Glutamate + 2 H+ + L-Asparagine  (cytosol)
   Genes: RSPH17025_RS10050

7. L-Glutamate:NADP+ oxidoreductase (deaminating) (rxn00184_c0), EC 1.4.1.3, 1.4.1.4
   H2O + NADP + L-Glutamate <=> NADPH + NH3 + 2-Oxoglutarate + H+  (cytosol)
   Genes: RSPH17025_RS04265

8. L-Aspartate:2-oxoglutarate aminotransferase (rxn00260_c0), EC 2.6.1.1
   2-Oxoglutarate + L-Aspartate <=> L-Glutamate + Oxaloacetate  (cytosol)
   Genes: RSPH17025_RS00610 and RSPH17025_RS05320 and RSPH17025_RS10505 and RSPH17025_RS02085 and RSPH17025_RS11095

9. L-Glutamate:NADP+ oxidoreductase (transaminating) (rxn00085_c0), EC 1.4.1.13
   NADP + 2 L-Glutamate <=> NADPH + 2-Oxoglutarate + L-Glutamine + H+  (cytosol)
   Genes: RSPH17025_RS22550 and RSPH17025_RS14165 and RSPH17025_RS14150

10. L-Glutamine amidohydrolase (rxn00189_c0), EC 3.5.1.2, 3.5.1.38, 6.3.5.4
   H2O + L-Glutamine => NH3 + L-Glutamate  (cytosol)
   Genes: RSPH17025_RS08120

11. L-Asparagine amidohydrolase (rxn00342_c0), EC 3.5.1.1, 3.5.1.38
   H2O + L-Asparagine => NH3 + L-Aspartate  (cytosol)
   Genes: RSPH17025_RS18530

12. L-Citrulline:L-aspartate ligase (AMP-forming) (rxn01434_c0), EC 6.3.4.5
   ATP + L-Aspartate + Citrulline <=> PPi + AMP + 2 H+ + L-Argininosuccinate  (cytosol)
   Genes: RSPH17025_RS13500

13. 2-(Nomega-L-arginino)succinate arginine-lyase (fumarate-forming) (rxn00802_c0), EC 4.3.2.1
   L-Argininosuccinate <=> L-Arginine + Fumarate  (cytosol)
   Genes: RSPH17025_RS12465

14. L-Alanine:NAD+ oxidoreductase (deaminating) (rxn00278_c0), EC 1.4.1.1
   H2O + NAD + L-Alanine <=> NADH + NH3 + Pyruvate + H+  (cytosol)
   Genes: RSPH17025_RS12450